HCC_2998_Zielinski_2017_core (PhysiCelldFBA/dfba_sbml_models): Alanine and Aspartate Metabolism
Organism: Homo sapiens
5 reactions and 6 genes.
The model file names no subsystems; reactions are grouped by the subsystem or pathway that their identifiers have in BiGG, VMH, KEGG or MetaCyc, so a group may be only a fragment of its pathway.

1. L-alanine transaminase, EC 2.6.1.2
   2-Oxoglutarate + L-Alanine <=> L-Glutamate + Pyruvate  (cytosol)
   Genes: GPT or GPT2

2. aspartate transaminase, EC 2.6.1.1
   2-Oxoglutarate + L-Aspartate <=> L-Glutamate + Oxaloacetate  (cytosol)
   Genes: GOT1

3. L-asparaginase (mitochondrial), EC 3.5.1.1, 3.5.1.38, 3.5.5.4
   L-Asparagine + H2O => L-Aspartate + Ammonium  (mitochondrion)
   Genes: ASRGL1

4. aspartate transaminase, EC 2.6.1.1
   2-Oxoglutarate + L-Aspartate <=> L-Glutamate + Oxaloacetate  (mitochondrion)
   Genes: GOT2

5. asparagine synthase (glutamine-hydrolysing), EC 6.3.5.4
   L-Aspartate + ATP + L-Glutamine + H2O => AMP + L-Asparagine + L-Glutamate + H+ + Diphosphate  (cytosol)
   Genes: ASNS or ASNS or ASNS

Genes: GPT, GPT2, ASRGL1, ASNS, GOT1, GOT2